Carbon fixation pathways in prokaryotes - Cereibacter sphaeroides 2.4.1
KEGG pathway rsp00720
Organism: Cereibacter sphaeroides 2.4.1 (Prokaryotes > Bacteria > Alphaproteobacteria > Cereibacter)
The steps and any description are KEGG's general ones. This genome's genes are matched to them by orthology.
Class: Metabolism > Energy metabolism

Carbon fixation is an important pathway for autotrophs living in various environments. Plants and cyanobacteria fix CO2 as organic compounds using solar energy mainly by the reductive pentose phosphate cycle (also called Calvin cycle, Calvin-Benson cycle, or Calvin-Benson-Bassham cycle). There are, at least, five additional carbon fixation pathways known to exist in autotrophic bacteria and archaea, which differ in reducing compounds, energy source, and oxygen sensitivity of enzymes. (i) The reductive citric acid cycle (Arnon-Buchanan cycle) is found in microaerophiles and anaerobes, such as green sulfur bacteria. In one complete turn of this cycle, four molecules of CO2 are fixed by the enzymes that are sensitive to oxygen, resulting in the production of one molecule of oxaloacetate, which is itself an intermediate of the cycle. (ii) The reductive acetyl-CoA pathway (Wood-Ljungdahl pathway) is found in strictly anaerobic bacteria and archaea (Proteobacteria, Planctomycetes, Spirochaetes, and Euryarchaeota), some of which are methane-forming. A bifunctional enzyme, carbon monoxide dehydrogenase/acetyl-CoA synthase, catalyzes the reactions from CO2 to CO and from CO2 to a methyl group, and then to generate acetyl-CoA. (iii) The 3-hydroxypropionate bicycle is found in some green non-sulphur bacteria of the family Chloroflexaceae. In one complete turn of this bicycle, three molecules of bicarbonate are converted into one molecule of pyruvate. In addition, this bicycle provides the secondary benefit of useful intermediates for biosynthesis: acetyl-CoA, glyoxylate, and succinyl-CoA. (iv) The hydroxypropionate-hydroxybutyrate cycle is found in aerobic Crenarchaeota, Acidianus, Metallosphaera, and Sulfolobales. Some of the intermediates and the carboxylation reactions are the same as in the 3-hydroxypropionate bicycle. One complete turn of this cycle generates two molecules of acetyl-CoA, one of which is reutilized in the the cycle and the other is removed for cell material biosynthesis. (v) The dicarboxylate-hydroxybutyrate cycle was named after its intermediates: succinate (a kind of dicarboxylate) and hydroxybutyrate. This cycle has been found only in Ignicoccus hospitals, a strictly anaerobic hyperthermophilic archaea. Recent genome study suggests that this cycle may exist in Desulfurococcales (to which Ignicoccus belongs) and Thermoproteales (a taxon close to the origin of archaea). The first half of the cycle, from acetyl-CoA to succinate-CoA, corresponds to the reductive citric acid cycle and the latter half of the cycle, from succinate-CoA to two molecules of acetyl-CoA, corresponds to the hydroxypropionate-hydroxybutyrate cycle.

Phosphate acetyltransferase-acetate kinase pathway, acetyl-CoA => acetate (module M00579, complete in this genome)
1) Acetyl-CoA <=> Acetyl phosphate. Acetyl-CoA + Orthophosphate <=> CoA + Acetyl phosphate (R00230, EC 2.3.1.8). Catalysed by phosphate acetyltransferase: RSP_1255, pta (RSP_4009).
2) Acetyl phosphate <=> Acetate. ATP + Acetate <=> ADP + Acetyl phosphate (R00315, EC 2.7.2.1). Catalysed by acetate kinase: RSP_1254.

Reductive citrate cycle (Arnon-Buchanan cycle) (module M00173, partly present)
1) Acetyl-CoA => Pyruvate. Reaction R01196 or R10866. No gene is listed for this step.
2) Pyruvate => Phosphoenolpyruvate. ATP + Pyruvate + Orthophosphate <=> AMP + Phosphoenolpyruvate + Diphosphate (R00206, EC 2.7.9.1). Catalysed by pyruvate, orthophosphate dikinase: ppdK (RSP_1859).
3) Phosphoenolpyruvate => Oxaloacetate. Reaction R00345. No gene is listed for this step.
* Alternative to steps 2-3: Pyruvate => Oxaloacetate. ATP + Pyruvate + HCO3- <=> ADP + Orthophosphate + Oxaloacetate (R00344, EC 6.4.1.1). Catalysed by pyruvate carboxylase: pycA (RSP_2090).
4) Oxaloacetate => (S)-Malate. (S)-Malate + NAD+ <=> Oxaloacetate + NADH + H+ (R00342, EC 1.1.1.37). Catalysed by malate dehydrogenase: mdh (RSP_0968).
5) (S)-Malate <=> Fumarate. (S)-Malate <=> Fumarate + H2O (R01082, EC 4.2.1.2). Catalysed by fumarate hydratase, class II: fumC (RSP_2138).
6) Fumarate <=> Succinate. Quinone + Succinate <=> Hydroquinone + Fumarate (R02164, EC 1.3.5.1). Catalysed by succinate dehydrogenase flavoprotein subunit: sdhA (RSP_0976); succinate dehydrogenase iron-sulfur subunit: sdhB (RSP_0979); succinate dehydrogenase cytochrome b subunit: RSP_0974; succinate dehydrogenase membrane anchor subunit: RSP_0975; succinate dehydrogenase flavoprotein subunit: sdhA (RSP_3147); succinate dehydrogenase iron-sulfur subunit: frdB (RSP_3150); succinate dehydrogenase subunit C: RSP_3149; succinate dehydrogenase subunit D: RSP_3148.
7) Succinate => Succinyl-CoA. ATP + Succinate + CoA <=> ADP + Orthophosphate + Succinyl-CoA (R00405, EC 6.2.1.5). Catalysed by succinyl-CoA synthetase alpha subunit: sucD (RSP_0966); succinyl-CoA synthetase beta subunit: sucC (RSP_0967).
8) Succinyl-CoA => 2-Oxoglutarate. Reaction R01197. No gene is listed for this step.
9) 2-Oxoglutarate => Isocitrate. Isocitrate + NADP+ <=> 2-Oxoglutarate + CO2 + NADPH + H+ (R00267, EC 1.1.1.42). Catalysed by isocitrate dehydrogenase: RSP_0446, icd (RSP_1559).
10) Isocitrate => cis-Aconitate. Isocitrate <=> cis-Aconitate + H2O (R01900, EC 4.2.1.3). Catalysed by aconitate hydratase A / 2-methylisocitrate dehydratase: RSP_1806.
11) cis-Aconitate => Citrate. Citrate <=> cis-Aconitate + H2O (R01325, EC 4.2.1.3). Catalysed by aconitate hydratase A / 2-methylisocitrate dehydratase: RSP_1806.
12) Citrate => (3S)-Citryl-CoA. Reaction R01322. No gene is listed for this step.
13) (3S)-Citryl-CoA => Oxaloacetate + Acetyl-CoA. Reaction R00354. No gene is listed for this step.

Further reactions
* Acetyl-CoA => Malonyl-CoA. ATP + Acetyl-CoA + HCO3- <=> ADP + Orthophosphate + Malonyl-CoA (R00742, EC 6.4.1.2). Catalysed by acetyl-CoA carboxylase, biotin carboxylase subunit: accC (RSP_0191); acetyl-CoA carboxylase carboxyl transferase subunit alpha: accA (RSP_1772); acetyl-CoA carboxylase carboxyl transferase subunit beta: accD (RSP_0929); acetyl-CoA carboxylase biotin carboxyl carrier protein: accB (RSP_0190).
* (S)-Methylmalonyl-CoA => (R)-Methylmalonyl-CoA. (R)-Methylmalonyl-CoA <=> (S)-Methylmalonyl-CoA (R02765, EC 5.1.99.1). Catalysed by methylmalonyl-CoA/ethylmalonyl-CoA epimerase: RSP_0812.
* (R)-Methylmalonyl-CoA <=> Succinyl-CoA (R00833, EC 5.4.99.2). Catalysed by methylmalonyl-CoA mutase: mcmA (RSP_2192).
* L-Malyl-CoA <=> Acetyl-CoA + Glyoxylate (R00473, EC 4.1.3.24). Catalysed by malyl-CoA/(S)-citramalyl-CoA lyase: RSP_1771.
* Propanoyl-CoA => L-erythro-3-Methylmalyl-CoA. Propanoyl-CoA + Glyoxylate <=> L-erythro-3-Methylmalyl-CoA (R00934, EC 4.1.3.24). Catalysed by malyl-CoA/(S)-citramalyl-CoA lyase: RSP_1771.
* L-erythro-3-Methylmalyl-CoA => 2-Methylfumaryl-CoA. L-erythro-3-Methylmalyl-CoA <=> 2-Methylfumaryl-CoA + H2O (R05076, EC 4.2.1.148). Catalysed by 2-methylfumaryl-CoA hydratase: RSP_0973.
* (3S)-Citramalyl-CoA <=> Acetyl-CoA + Pyruvate (R00237, EC 4.1.3.25). Catalysed by malyl-CoA/(S)-citramalyl-CoA lyase: RSP_1771.
* Acetoacetyl-CoA => Acetyl-CoA. 2 Acetyl-CoA <=> CoA + Acetoacetyl-CoA (R00238, EC 2.3.1.9). Catalysed by acetyl-CoA C-acetyltransferase: RSP_0745, RSP_1354, RSP_2197, RSP_3184.
* Formate + Tetrahydrofolate => 10-Formyltetrahydrofolate. Tetrahydrofolate + Formate + ATP <=> ADP + Orthophosphate + 10-Formyltetrahydrofolate (R00943, EC 6.3.4.3). Catalysed by formate--tetrahydrofolate ligase: RSP_0663.
* 10-Formyltetrahydrofolate => 5,10-Methenyltetrahydrofolate. 5,10-Methenyltetrahydrofolate + H2O <=> 10-Formyltetrahydrofolate + H+ (R01655, EC 3.5.4.9). Catalysed by methylenetetrahydrofolate dehydrogenase (NADP+) / methenyltetrahydrofolate cyclohydrolase: 5 (RSP_0661).
* 5,10-Methenyltetrahydrofolate => 5,10-Methylenetetrahydrofolate. 5,10-Methylenetetrahydrofolate + NADP+ <=> 5,10-Methenyltetrahydrofolate + NADPH (R01220, EC 1.5.1.5). Catalysed by methylenetetrahydrofolate dehydrogenase (NADP+) / methenyltetrahydrofolate cyclohydrolase: 5.
* 5,10-Methylenetetrahydrofolate => 5-Methyltetrahydrofolate. 5-Methyltetrahydrofolate + NAD+ <=> 5,10-Methylenetetrahydrofolate + NADH + H+ (R07168, EC 1.5.1.54). Catalysed by methylenetetrahydrofolate reductase (NADH): metF (RSP_2172), RSP_2769.
* Acetate => Acetyl-CoA. ATP + Acetate + CoA <=> AMP + Diphosphate + Acetyl-CoA (R00235, EC 6.2.1.1). Catalysed by acetyl-CoA synthetase: RSP_0579.

Compounds on the reference map, across all species
CO2; Pyruvate; Acetyl-CoA; 2-Oxoglutarate; Acetate; Oxaloacetate; Succinate; Glyoxylate; Formate; Phosphoenolpyruvate; Malonyl-CoA; Succinyl-CoA; Propanoyl-CoA; Tetrahydrofolate; Fumarate; 5,10-Methylenetetrahydrofolate; (S)-Malate; Citrate; 3-Oxopropanoate; Acetyl phosphate; Succinate semialdehyde; 10-Formyltetrahydrofolate; CO; HCO3-; Isocitrate; Acetoacetyl-CoA; cis-Aconitate; 5-Methyltetrahydrofolate; 5,10-Methenyltetrahydrofolate; (3S)-Citryl-CoA; (S)-Methylmalonyl-CoA; Crotonoyl-CoA; Propenoyl-CoA; 4-Hydroxybutanoic acid; (3S)-Citramalyl-CoA; 3-Hydroxypropanoate; (S)-3-Hydroxybutanoyl-CoA; (R)-Methylmalonyl-CoA; L-Malyl-CoA; 3-Hydroxypropionyl-CoA; L-erythro-3-Methylmalyl-CoA; 2-Methylfumaryl-CoA; 4-Hydroxybutyryl-CoA; 3-Methylfumaryl-CoA

Modules complete in this genome
* Phosphate acetyltransferase-acetate kinase pathway, acetyl-CoA => acetate (M00579)

Related pathways
* Carbon fixation by Calvin cycle
